pyrimidine deoxyribonucleotides dephosphorylation in an organism or community that the file does not name
Subsystem of Gallimonas_sp944367465_corn_gapFilled_adapted (ParkinsonLab/Chicken_microbiome), a genome-scale metabolic model of an organism or community that the file does not name. It holds 15 reactions and 1 gene.

1. NAD+ phosphohydrolase (rxn00076_c0), EC 3.6.1.23, 3.6.1.9, 3.6.1.19
   H2O + NAD => 2 H+ + AMP + Nicotinamide ribonucleotide  (cytosol)
   Genes: k141_601_2234_843

2. FAD nucleotidohydrolase (rxn00121_c0), EC 3.6.1.23, 3.6.1.9, 3.6.1.19
   H2O + FAD => 2 H+ + AMP + FMN  (cytosol)
   Genes: k141_601_2234_843

3. UDP-glucose glucophosphohydrolase (rxn00212_c0), EC 3.6.1.23, 3.6.1.9, 3.6.1.19
   H2O + UDP-glucose => 2 H+ + UMP + Glucose-1-phosphate  (cytosol)
   Genes: k141_601_2234_843

4. GTP diphosphohydrolase (diphosphate-forming) (rxn00301_c0), EC 3.6.1.23, 3.6.1.9, 3.6.1.19
   H2O + GTP => 2 H+ + PPi + GMP  (cytosol)
   Genes: k141_601_2234_843

5. 3'-phosphoadenylyl-sulfate sulfohydrolase (rxn00359_c0), EC 3.6.1.23, 3.6.1.9, 3.6.1.19
   H2O + 3-phosphoadenylylsulfate => 2 H+ + Adenosine 3-5-bisphosphate + Sulfate  (cytosol)
   Genes: k141_601_2234_843

6. Uridine triphosphate pyrophosphohydrolase (rxn00463_c0), EC 3.6.1.23, 3.6.1.9, 3.6.1.19
   H2O + UTP => 2 H+ + UMP + PPi  (cytosol)
   Genes: k141_601_2234_843

7. Inosine 5'-triphosphate pyrophosphohydrolase (rxn00514_c0), EC 3.6.1.23, 3.6.1.9, 3.6.1.19
   H2O + ITP => 2 H+ + PPi + IMP  (cytosol)
   Genes: k141_601_2234_843

8. 2'-Deoxyguanosine 5'-triphosphate diphosphohydrolase (rxn01351_c0), EC 3.6.1.23, 3.6.1.9, 3.6.1.19
   H2O + dGTP => 2 H+ + PPi + dGMP  (cytosol)
   Genes: k141_601_2234_843

9. dUTP nucleotidohydrolase (rxn01519_c0), EC 3.6.1.23, 3.6.1.9, 3.6.1.19
   H2O + dUTP => 2 H+ + PPi + dUMP  (cytosol)
   Genes: k141_601_2234_843

10. XTP pyrophosphohydrolase (rxn01962_c0), EC 3.6.1.23, 3.6.1.9, 3.6.1.19
   H2O + XTP => 2 H+ + PPi + XMP  (cytosol)
   Genes: k141_601_2234_843

11. Deamino-NAD+ nucleotidohydrolase (rxn02154_c0), EC 3.6.1.23, 3.6.1.9, 3.6.1.19
   H2O + Deamido-NAD => 2 H+ + AMP + Nicotinate ribonucleotide  (cytosol)
   Genes: k141_601_2234_843

12. Dephospho-CoA nucleotidohydrolase (rxn02176_c0), EC 3.6.1.23, 3.6.1.9, 3.6.1.19
   H2O + Dephospho-CoA => 2 H+ + AMP + Phosphopantetheine  (cytosol)
   Genes: k141_601_2234_843

13. 2'-Deoxyinosine-5'-triphosphate pyrophosphohydrolase (rxn02518_c0), EC 3.6.1.23, 3.6.1.9, 3.6.1.19
   H2O + dITP => 2 H+ + PPi + dIMP  (cytosol)
   Genes: k141_601_2234_843

14. Dinucleotide nucleotidohydrolase (rxn05763_c0), EC 3.6.1.23, 3.6.1.9, 3.6.1.19
   H2O + Dinucleotide => 2 Mononucleotide  (cytosol)
   Genes: k141_601_2234_843

15. inosine triphosphate pyrophosphatase (rxn11771_c0), EC 3.6.1.23, 3.6.1.9, 3.6.1.19
   H2O + 6-Thioinosine-5'-triphosphate => H+ + PPi + 6-Thioinosine 5'-monophosphate  (cytosol)
   Genes: k141_601_2234_843